SRR9220299.asm1 (Gibbons-Lab/2021_microbiome_course_data): Cofactor and Prosthetic Group Biosynthesis
Organism: an organism or community that the file does not name
103 reactions and 69 genes.
The model file names no subsystems; reactions are grouped by the subsystem or pathway that their identifiers have in BiGG, VMH, KEGG or MetaCyc, so a group may be only a fragment of its pathway.

reaction | equation | compartment | EC | gene rule | PMID
4-amino-4-deoxychorismate synthase | Chorismate + L-Glutamine -> 4-amino-4-deoxychorismate + L-Glutamate | cytosol | 2.6.1.85 | k141_327_15 or k141_46_18 or (k141_327_15 and k141_46_18) | -
4-aminobenzoate synthase | 4-amino-4-deoxychorismate -> 4-Aminobenzoate + H+ + Pyruvate | cytosol | 4.1.3.38 | k141_46_18 | -
Dihydropteroate synthase | 4-Aminobenzoate + 6-hydroxymethyl-dihydropterin pyrophosphate -> Dihydropteroate + Diphosphate | cytosol | 2.5.1.15 | k141_266_3 | -
Dihydrofolate synthase | ATP + Dihydropteroate + L-Glutamate -> ADP + 7,8-Dihydrofolate + H+ + Phosphate | cytosol | 6.3.2.12, 6.3.2.17 | k141_205_71 | -
Dihydrofolate reductase | 7,8-Dihydrofolate + H+ + Nicotinamide adenine dinucleotide phosphate - reduced <-> Nicotinamide adenine dinucleotide phosphate + 5,6,7,8-Tetrahydrofolate | cytosol | 1.5.1.3 | k141_266_3 or k141_285_123 or k141_285_124 | -
1-deoxy-D-xylulose 5-phosphate synthase | Glyceraldehyde 3-phosphate + H+ + Pyruvate -> CO2 + 1-deoxy-D-xylulose 5-phosphate | cytosol | 2.2.1.7 | k141_367_139 | -
1-deoxy-D-xylulose reductoisomerase | 1-deoxy-D-xylulose 5-phosphate + H+ + Nicotinamide adenine dinucleotide phosphate - reduced -> 2-C-methyl-D-erythritol 4-phosphate + Nicotinamide adenine dinucleotide phosphate | cytosol | 1.1.1.267 | k141_248_33 | -
2-C-methyl-D-erythritol 4-phosphate cytidylyltransferase | 2-C-methyl-D-erythritol 4-phosphate + CTP + H+ -> 4-(cytidine 5'-diphospho)-2-C-methyl-D-erythritol + Diphosphate | cytosol | 2.7.7.60 | k141_243_101 | -
4-(cytidine 5'-diphospho)-2-C-methyl-D-erythritol kinase | 4-(cytidine 5'-diphospho)-2-C-methyl-D-erythritol + ATP -> 2-phospho-4-(cytidine 5'-diphospho)-2-C-methyl-D-erythritol + ADP + H+ | cytosol | 2.7.1.148 | k141_259_14 | -
2-C-methyl-D-erythritol 2,4-cyclodiphosphate synthase | 2-phospho-4-(cytidine 5'-diphospho)-2-C-methyl-D-erythritol -> 2-C-methyl-D-erythritol 2,4-cyclodiphosphate + CMP | cytosol | 4.6.1.12 | k141_367_2 | -
2C-methyl-D-erythritol 2,4 cyclodiphosphate dehydratase | 2-C-methyl-D-erythritol 2,4-cyclodiphosphate + Nicotinamide adenine dinucleotide - reduced -> 1-hydroxy-2-methyl-2-(E)-butenyl 4-diphosphate + H2O + Nicotinamide adenine dinucleotide | cytosol | - | k141_248_32 | -
1-hydroxy-2-methyl-2-(E)-butenyl 4-diphosphate reductase (dmpp) | 1-hydroxy-2-methyl-2-(E)-butenyl 4-diphosphate + H+ + Nicotinamide adenine dinucleotide - reduced -> Dimethylallyl diphosphate + H2O + Nicotinamide adenine dinucleotide | cytosol | 1.17.1.2 | k141_163_7 or k141_205_79 | -
Dimethylallyltranstransferase | Dimethylallyl diphosphate + Isopentenyl diphosphate -> Geranyl diphosphate + Diphosphate | cytosol | 2.5.1.1 | k141_100_34 | -
Geranyltranstransferase | Geranyl diphosphate + Isopentenyl diphosphate -> Farnesyl diphosphate + Diphosphate | cytosol | 2.5.1.10 | k141_100_34 or k141_248_29 | -
Octaprenyl pyrophosphate synthase | Farnesyl diphosphate + 5 Isopentenyl diphosphate -> All-trans-Octaprenyl diphosphate + 5 Diphosphate | cytosol | 2.5.1.90 | k141_100_34 | -
1,4-dihydroxy-2-naphthoate octaprenyltransferase | 1,4-Dihydroxy-2-naphthoate + All-trans-Octaprenyl diphosphate -> 2-Demethylmenaquinone 8 + CO2 + H+ + Diphosphate | cytosol | - | k141_285_112 | -
S-adenosylmethione:2-demethylmenaquinone methyltransferase | 2-Demethylmenaquinone 8 + S-Adenosyl-L-methionine -> S-Adenosyl-L-homocysteine + H+ + Menaquinone 8 | cytosol | - | - | -
L-aspartate oxidase | L-Aspartate + Menaquinone 8 -> H+ + Iminoaspartate + Menaquinol 8 | cytosol | - | k141_205_94 | -
Quinolinate synthase | Dihydroxyacetone phosphate + Iminoaspartate -> 2 H2O + Phosphate + Quinolinate | cytosol | 2.5.1.72 | k141_205_93 | -
Nicotinate-nucleotide diphosphorylase (carboxylating) | 2 H+ + 5-Phospho-alpha-D-ribose 1-diphosphate + Quinolinate -> CO2 + Nicotinate D-ribonucleotide + Diphosphate | cytosol | 2.4.2.19 | k141_205_95 | -
1,4-dihydroxy-2-naphthoate octaprenyltransferase | 1,4-Dihydroxy-2-naphthoate + H+ + All-trans-Octaprenyl diphosphate -> 2-Demethylmenaquinol 8 + CO2 + Diphosphate | cytosol | 2.5.1.74 | k141_285_112 | -
Hydroxybenzoate octaprenyltransferase | 4-Hydroxybenzoate + All-trans-Octaprenyl diphosphate -> 3-Octaprenyl-4-hydroxybenzoate + Diphosphate | cytosol | 2.5.1.39 | - | -
Octaprenyl-hydroxybenzoate decarboxylase | 3-Octaprenyl-4-hydroxybenzoate + H+ -> 2-Octaprenylphenol + CO2 | cytosol | 4.1.1.98 | - | -
2-Octaprenylphenol hydroxylase | 2-Octaprenylphenol + 0.5 O2 -> 2-Octaprenyl-6-hydroxyphenol | cytosol | - | k141_328_103 | -
Undecaprenyl diphosphate synthase | Farnesyl diphosphate + 8 Isopentenyl diphosphate + H+ -> 8 Diphosphate + Undecaprenyl diphosphate | cytosol | 2.5.1.31 | k141_248_29 | -
1-hydroxy-2-methyl-2-(E)-butenyl 4-diphosphate reductase (ipdp) | 1-hydroxy-2-methyl-2-(E)-butenyl 4-diphosphate + H+ + Nicotinamide adenine dinucleotide - reduced -> H2O + Isopentenyl diphosphate + Nicotinamide adenine dinucleotide | cytosol | 1.17.1.2 | k141_163_7 or k141_205_79 | -
Thiazole phosphate synthesis | ATP + L-Cysteine + 1-deoxy-D-xylulose 5-phosphate + L-Tyrosine -> 4-Hydroxy-benzyl alcohol + 4-Methyl-5-(2-phosphoethyl)-thiazole + L-Alanine + AMP + CO2 + H2O + H+ + Diphosphate | cytosol | - | k141_205_96 or k141_367_61 or k141_367_62 or (k141_205_96 and k141_367_61) or (k141_205_96 and k141_367_62) or (k141_367_61 and k141_367_62) or (k141_205_96 and k141_367_61 and k141_367_62) | -
Thiamine-phosphate diphosphorylase | 2-Methyl-4-amino-5-hydroxymethylpyrimidine diphosphate + 4-Methyl-5-(2-phosphoethyl)-thiazole + H+ -> Diphosphate + Thiamin monophosphate | cytosol | 2.5.1.3 | k141_248_16 or k141_248_18 | -
Thiamine-phosphate kinase | ATP + Thiamin monophosphate -> ADP + Thiamine diphosphate | cytosol | 2.7.4.16 | - | -
Thiamin pyrophosphatase | H2O + Thiamine diphosphate -> H+ + Phosphate + Thiamin monophosphate | cytosol | 3.6.1.-, 3.6.1.15 | k141_243_142 | -
Alanine transaminase | L-Alanine + Pyridoxal 5'-phosphate -> Pyridoxamine 5'-phosphate + Pyruvate | cytosol | - | k141_367_37 | -
Hypothetical enyme | H2O + Pyridoxamine 5'-phosphate -> Phosphate + Pyridoxamine | cytosol | 3.1.3.74 | - | -
Pyridoxamine kinase | ATP + Pyridoxamine -> ADP + H+ + Pyridoxamine 5'-phosphate | cytosol | 2.7.1.35 | k141_69_32 | -
Glutamyl-tRNA synthetase | ATP + L-Glutamate + TRNA (Glu) -> AMP + L-Glutamyl-tRNA(Glu) + Diphosphate | cytosol | 6.1.1.17, 6.1.1.24 | k141_328_71 | -
Glutamyl-tRNA reductase | L-Glutamyl-tRNA(Glu) + H+ + Nicotinamide adenine dinucleotide phosphate - reduced -> L-Glutamate 1-semialdehyde + Nicotinamide adenine dinucleotide phosphate + TRNA (Glu) | cytosol | 1.2.1.70 | - | -
Glutamate-1-semialdehyde aminotransferase | L-Glutamate 1-semialdehyde <-> 5-Amino-4-oxopentanoate | cytosol | 5.4.3.8 | k141_445_28 | -
Porphobilinogen synthase | 2 5-Amino-4-oxopentanoate -> 2 H2O + H+ + Porphobilinogen | cytosol | 4.2.1.24 | - | -
Pyridoxal 5-phosphate synthase | Glyceraldehyde 3-phosphate + L-Glutamine + D-Ribulose 5-phosphate <-> L-Glutamate + 3 H2O + H+ + Phosphate + Pyridoxal 5'-phosphate | cytosol | 4.3.3.6 | k141_367_152 or (k141_367_151 and k141_367_152) | -
D-alanine transaminase | D-Alanine + Pyridoxal 5'-phosphate -> Pyridoxamine 5'-phosphate + Pyruvate | cytosol | - | k141_367_37 | -
4-amino-2-methyl-5-phosphomethylpyrimidine synthetase | 5-amino-1-(5-phospho-D-ribosyl)imidazole + H2O + Nicotinamide adenine dinucleotide -> 4-Amino-2-methyl-5-phosphomethylpyrimidine + 2 Formate + 3 H+ + Nicotinamide adenine dinucleotide - reduced | cytosol | - | k141_248_16 | -
Phosphomethylpyrimidine kinase | 4-Amino-2-methyl-5-phosphomethylpyrimidine + ATP -> 2-Methyl-4-amino-5-hydroxymethylpyrimidine diphosphate + ADP | cytosol | 2.7.4.7 | k141_248_18 or k141_69_32 | -
5-amino-6-(5-phosphoribosylamino)uracil reductase | 5-Amino-6-(5'-phosphoribosylamino)uracil + H+ + Nicotinamide adenine dinucleotide phosphate - reduced -> 5-Amino-6-(5'-phosphoribitylamino)uracil + Nicotinamide adenine dinucleotide phosphate | cytosol | 1.1.1.193 | k141_161_6 | -
Pyrimidine phosphatase | 5-Amino-6-(5'-phosphoribitylamino)uracil + H2O -> 4-(1-D-Ribitylamino)-5-aminouracil + Phosphate | cytosol | 3.1.3.-, 3.1.3.104 | - | -
Riboflavin synthase | 4-(1-D-Ribitylamino)-5-aminouracil + 3,4-dihydroxy-2-butanone 4-phosphate -> 6,7-Dimethyl-8-(1-D-ribityl)lumazine + 2 H2O + Phosphate | cytosol | 2.5.1.78, 2.5.1.9 | - | -
Riboflavin synthase | 2 6,7-Dimethyl-8-(1-D-ribityl)lumazine -> 4-(1-D-Ribitylamino)-5-aminouracil + Riboflavin C17H20N4O6 | cytosol | 2.5.1.9 | - | -
Riboflavin kinase | ATP + Riboflavin C17H20N4O6 -> ADP + FMN C17H19N4O9P + H+ | cytosol | 2.7.1.26 | k141_285_78 | -
FMN adenylyltransferase | ATP + FMN C17H19N4O9P + H+ -> Flavin adenine dinucleotide oxidized + Diphosphate | cytosol | 2.7.7.2 | k141_285_78 | -
FMN reductase | FMN C17H19N4O9P + H+ + Nicotinamide adenine dinucleotide - reduced -> Reduced FMN + Nicotinamide adenine dinucleotide | cytosol | 1.5.1.-, 1.5.1.36, 1.5.1.39, 1.5.1.41, 1.5.1.42 | - | -
L-aspartate oxidase | L-Aspartate + Ubiquinone-8 -> H+ + Iminoaspartate + Ubiquinol-8 | cytosol | - | k141_205_94 | -
L-aspartate oxidase | L-Aspartate + Fumarate -> H+ + Iminoaspartate + Succinate | cytosol | 1.5.99 | k141_205_94 | -
L-aspartate oxidase | L-Aspartate + O2 -> Hydrogen peroxide + H+ + Iminoaspartate | cytosol | 1.4.3.16 | k141_205_94 | -
3,4-Dihydroxy-2-butanone-4-phosphate synthase | D-Ribulose 5-phosphate -> 3,4-dihydroxy-2-butanone 4-phosphate + Formate | cytosol | 4.1.99.12 | - | -
1-Deoxy-D-xylulose kinase | ATP + 1-deoxy-D-xylulose -> ADP + 1-deoxy-D-xylulose 5-phosphate + H+ | cytosol | 2.7.1 | k141_266_37 | -
Erythrose 4-phosphate dehydrogenase | D-Erythrose 4-phosphate + H2O + Nicotinamide adenine dinucleotide <-> 4-Phospho-D-erythronate + 2 H+ + Nicotinamide adenine dinucleotide - reduced | cytosol | 1.2.1.72 | k141_205_81 | -
Erythronate 4-phosphate (4per) dehydrogenase | 4-Phospho-D-erythronate + Nicotinamide adenine dinucleotide <-> H+ + Nicotinamide adenine dinucleotide - reduced + 2-Oxo-3-hydroxy-4-phosphobutanoate | cytosol | 1.1.1.290 | k141_205_22 | -
R01195 | Reduced ferredoxin + H+ + Nicotinamide adenine dinucleotide phosphate -> Oxidized ferredoxin + Nicotinamide adenine dinucleotide phosphate - reduced | cytosol | - | k141_377_14 | -
GDP diphosphokinase | ATP + GDP -> AMP + H+ + Guanosine 3',5'-bis(diphosphate) | cytosol | 2.7.6.5 | k141_100_20 or k141_100_54 | -
Guanosine-3',5'-bis(diphosphate) 3'-diphosphatase | H2O + Guanosine 3',5'-bis(diphosphate) -> GDP + Diphosphate | cytosol | 3.1.7.2 | k141_100_20 or k141_100_54 | -
Glutathione oxidoreductase | Oxidized glutathione + H+ + Nicotinamide adenine dinucleotide phosphate - reduced <-> 2 Reduced glutathione + Nicotinamide adenine dinucleotide phosphate | cytosol | 1.8.1.7 | k141_285_85 | -
Glutathione hydralase (periplasmic) | Reduced glutathione + H2O -> Cys Gly + L-Glutamate | periplasm | 3.4.19.13 | - | -
GTP cyclohydrolase I | GTP + H2O -> 2-Amino-4-hydroxy-6-(erythro-1,2,3-trihydroxypropyl)dihydropteridine triphosphate + Formate + H+ | cytosol | 3.5.4.16 | k141_266_2 | -
Dihydroneopterin triphosphate pyrophosphatase | 2-Amino-4-hydroxy-6-(erythro-1,2,3-trihydroxypropyl)dihydropteridine triphosphate + H2O -> Dihydroneopterin monophosphate + H+ + Diphosphate | cytosol | 3.6.1.67 | k141_243_10 or k141_367_160 or k141_46_1 | -
Dihydroneopterin monophosphate dephosphorylase | Dihydroneopterin monophosphate + H2O -> Dihydroneopterin + Phosphate | cytosol | 3.6.1.- | k141_243_10 or k141_367_160 or k141_46_1 | -
Dihydroneopterin aldolase reversible | Dihydroneopterin <-> 6-hydroxymethyl dihydropterin + Glycolaldehyde | cytosol | 4.1.2.25 | k141_266_4 | -
6-hydroxymethyl-dihydropterin pyrophosphokinase | 6-hydroxymethyl dihydropterin + ATP -> 6-hydroxymethyl-dihydropterin pyrophosphate + AMP + H+ | cytosol | 2.7.6.3 | k141_266_4 | -
GTP diphosphokinase | ATP + GTP -> AMP + Guanosine 3'-diphosphate 5'-triphosphate + H+ | cytosol | 2.7.6.5 | k141_100_20 or k141_100_54 | -
Guanosine 3'-diphosphate 5'-triphosphate 3'-diphosphatase | Guanosine 3'-diphosphate 5'-triphosphate + H2O -> GTP + Diphosphate | cytosol | 3.1.7.2 | k141_100_20 | -
Guanosine-5'-triphosphate,3'-diphosphate diphosphatase | Guanosine 3'-diphosphate 5'-triphosphate + H2O -> H+ + Phosphate + Guanosine 3',5'-bis(diphosphate) | cytosol | 3.6.1.11, 3.6.1.40 | k141_367_24 or k141_437_19 | -
Hydroxyethylthiazole kinase | 4-Methyl-5-(2-hydroxyethyl)-thiazole + ATP -> 4-Methyl-5-(2-phosphoethyl)-thiazole + ADP + H+ | cytosol | 2.7.1.50 | k141_248_15 | -
Hydroxymethylpyrimidine kinase (ATP) | 4-Amino-5-hydroxymethyl-2-methylpyrimidine + ATP -> 4-Amino-2-methyl-5-phosphomethylpyrimidine + ADP + H+ | cytosol | 2.7.1.49 | k141_248_18 | -
Isochorismate synthase | Chorismate <-> Isochorismate | cytosol | 5.4.4.2 | - | -
Lipoyl-adenylate protein ligase | Lipoyl-AMP -> AMP + Lipoate (protein bound) | cytosol | - | k141_252_50 | -
L threonine kinase | ATP + L-Threonine -> ADP + H+ + L-Threonine O-3-phosphate | cytosol | 2.7.1.177 | k141_207_15 or k141_46_19 | -
NAD diphosphatase | H2O + Nicotinamide adenine dinucleotide -> AMP + 2 H+ + NMN | cytosol | 3.6.1.22, 3.6.1.9 | k141_248_79 or k141_252_55 | -
Nicotinamide-nucleotide adenylyltransferase | ATP + H+ + NMN -> Nicotinamide adenine dinucleotide + Diphosphate | cytosol | 2.7.7.1, 2.7.7.18 | k141_367_34 | -
NAD kinase | ATP + Nicotinamide adenine dinucleotide -> ADP + H+ + Nicotinamide adenine dinucleotide phosphate | cytosol | 2.7.1.23 | k141_367_49 | -
NAD nucleosidase | H2O + Nicotinamide adenine dinucleotide -> ADPribose + H+ + Nicotinamide | cytosol | 3.2.2.5, 3.2.2.6, 3.5.1.- | - | -
NAD synthase (nh3) | ATP + Deamino-NAD+ + Ammonium -> AMP + H+ + Nicotinamide adenine dinucleotide + Diphosphate | cytosol | 6.3.1.5, 6.3.5.1 | k141_69_12 | -
Nicotinic acid mononucleotide pyrophosphorylase | ATP + H2O + Nicotinate + 5-Phospho-alpha-D-ribose 1-diphosphate -> ADP + Nicotinate D-ribonucleotide + Phosphate + Diphosphate | cytosol | 6.3.4.21 | k141_243_140 | -
PDBL_3 | Dihydroxyacetone phosphate + L-Glutamine + D-Ribulose 5-phosphate -> L-Glutamate + 3 H2O + H+ + Phosphate + Pyridoxal 5'-phosphate | cytosol | - | k141_367_151 and k141_367_152 | -
PDBL_4 | Dihydroxyacetone phosphate + L-Glutamine + Alpha-D-Ribose 5-phosphate -> L-Glutamate + 3 H2O + H+ + Phosphate + Pyridoxal 5'-phosphate | cytosol | - | k141_367_151 and k141_367_152 | -
Phosphopantothenoylcysteine decarboxylase | N-((R)-4-Phosphopantothenoyl)-L-cysteine + H+ -> CO2 + Pantetheine 4'-phosphate | cytosol | 4.1.1.36 | - | -
Pantetheine-phosphate adenylyltransferase | ATP + H+ + Pantetheine 4'-phosphate -> Dephospho-CoA + Diphosphate | cytosol | 2.7.7.3 | k141_243_135 | -
Dephospho-CoA kinase | ATP + Dephospho-CoA -> ADP + Coenzyme A + H+ | cytosol | 2.7.1.24 | k141_163_8 | -
Pyridoxine kinase | ATP + Pyridoxine -> ADP + H+ + Pyridoxine 5'-phosphate | cytosol | 2.7.1.35 | k141_69_32 | -
Pyridoxine 5'-phosphate oxidase (anaerboic | Nicotinamide adenine dinucleotide + Pyridoxine 5'-phosphate -> H+ + Nicotinamide adenine dinucleotide - reduced + Pyridoxal 5'-phosphate | cytosol | - | - | -
O-succinylbenzoate-CoA synthase | 2-Succinyl-6-hydroxy-2,4-cyclohexadiene-1-carboxylate -> H2O + O-Succinylbenzoate | cytosol | 4.2.1.113 | - | -
O-succinylbenzoate-CoA ligase | ATP + Coenzyme A + O-Succinylbenzoate -> AMP + Diphosphate + O-Succinylbenzoyl-CoA | cytosol | 6.2.1.26 | k141_293_14 | -
Naphthoate synthase | O-Succinylbenzoyl-CoA -> Coenzyme A + 1,4-Dihydroxy-2-naphthoate | cytosol | 4.1.3.36 | - | -
Tyrosine lyase | S-Adenosyl-L-methionine + Nicotinamide adenine dinucleotide phosphate - reduced + L-Tyrosine -> P-Cresol + 5'-Deoxyadenosine + Dehydroglycine + H+ + L-Methionine + Nicotinamide adenine dinucleotide phosphate | cytosol | 4.1.99.19 | k141_367_62 | -
5'-deoxyadenosine nuclosidase | 5'-Deoxyadenosine + H2O -> 5'-deoxyribose + Adenine | cytosol | - | k141_243_107 | -
Uroporphyrinogen-III synthase | Hydroxymethylbilane -> H2O + Uroporphyrinogen III | cytosol | 4.2.1.75 | - | -
Uroporphyrinogen decarboxylase (uroporphyrinogen III) | 4 H+ + Uroporphyrinogen III -> 4 CO2 + Coproporphyrinogen III | cytosol | 4.1.1.37 | - | -
Coproporphyrinogen oxidase (O2 required) | Coproporphyrinogen III + 2 H+ + O2 -> 2 CO2 + 2 H2O + Protoporphyrinogen IX | cytosol | 1.3.3.3 | k141_293_3 | -
Protoporphyrinogen oxidase (aerobic) | 1.5 O2 + Protoporphyrinogen IX -> 3 H2O + Protoporphyrin | cytosol | 1.3.3.4 | - | -
Ferrochelatase | Fe2+ + Protoporphyrin -> 2 H+ + Protoheme | cytosol | 4.99.1.1 | - | -
Oxygen Independent coproporphyrinogen-III oxidase | 2 S-Adenosyl-L-methionine + Coproporphyrinogen III -> 2 CO2 + 2 5'-Deoxyadenosine + 2 L-Methionine + Protoporphyrinogen IX | cytosol | 1.3.98.3, 1.3.99.22 | k141_293_3 | -
3-methyl-2-oxobutanoate hydroxymethyltransferase | 3-Methyl-2-oxobutanoate + H2O + 5,10-Methylenetetrahydrofolate -> 2-Dehydropantoate + 5,6,7,8-Tetrahydrofolate | cytosol | 2.1.2.11 | - | -
2-dehydropantoate 2-reductase | 2-Dehydropantoate + H+ + Nicotinamide adenine dinucleotide phosphate - reduced -> Nicotinamide adenine dinucleotide phosphate + (R)-Pantoate | cytosol | 1.1.1.169 | k141_328_10 or k141_328_9 | -
Pantothenate synthase | Beta-Alanine + ATP + (R)-Pantoate -> AMP + H+ + (R)-Pantothenate + Diphosphate | cytosol | 6.3.2.1 | k141_71_22 | -
Pantothenate kinase | ATP + (R)-Pantothenate -> D-4'-Phosphopantothenate + ADP + H+ | cytosol | 2.7.1.33 | k141_367_169 | -
4-Hydroxy-L-threonine kinase | 4-Hydroxy-L-threonine + ATP -> ADP + H+ + O-Phospho-4-hydroxy-L-threonine | cytosol | 2.7.1 | - | -
4-Hydroxy-L-threonine synthase | H2O + O-Phospho-4-hydroxy-L-threonine -> 4-Hydroxy-L-threonine + Phosphate | cytosol | 4.2.3.1 | k141_367_38 | -

Genes: k141_367_38, k141_243_107, k141_46_18, k141_327_15, k141_367_37, k141_248_16, k141_161_6, k141_205_94, k141_259_14, k141_293_3, k141_266_3, k141_285_123, k141_285_124, k141_205_71, k141_285_112, k141_266_4, k141_100_34, k141_163_7, k141_205_79, k141_243_10, k141_367_160, k141_46_1, k141_163_8, k141_328_10, k141_328_9, k141_248_33, k141_367_139, k141_266_37, k141_205_81, k141_285_78, k141_377_14, k141_445_28, k141_100_20, k141_100_54, k141_328_71, k141_248_29, k141_285_85, k141_266_2, k141_367_24, k141_437_19, k141_248_15, k141_248_18, k141_252_50, k141_207_15, k141_46_19, k141_248_32, k141_367_2, k141_243_101, k141_248_79, k141_252_55, k141_367_49, k141_69_12, k141_243_140, k141_367_34, k141_205_95, k141_328_103, k141_71_22, k141_367_151, k141_367_152, k141_205_22, k141_69_32, k141_367_169, k141_243_135, k141_205_93, k141_293_14, k141_243_142, k141_205_96, k141_367_61, k141_367_62